Exchange/demand reaction in Agrobacterium tumefaciens CCNWGS0286
Subsystem of AGORA2 Agrobacterium tumefaciens CCNWGS0286, a genome-scale metabolic model of Agrobacterium tumefaciens CCNWGS0286, version 2.01. It holds 183 reactions and 106 genes.

- ATP + H2O → ADP + H+ + phosphate in the cytosol. Demand for ATP, Cytosolic, no gene assigned.
- → DNA replication in the cytosol. DNA replication, encoded by unknown gene and ATCR1_RS20940 and ATCR1_RS22620 and ATCR1_RS00615 and ATCR1_RS09540 and ATCR1_RS22625 and ATCR1_RS02075 and ATCR1_RS05065 and (ATCR1_RS25285 or ATCR1_RS01205) and ATCR1_RS02150 and ATCR1_RS06550 and unknown gene and ATCR1_RS01265 and ATCR1_RS10645 and unknown gene and ATCR1_RS15965 and unknown gene and ATCR1_RS02130 and ATCR1_RS10160 and ATCR1_RS02650 and ATCR1_RS07170 and ATCR1_RS04950 and ATCR1_RS16800.
- → Protein biosynthesis in the cytosol. Protein biosynthesis, encoded by ATCR1_RS17340 and ATCR1_RS09935 and ATCR1_RS17360 and ATCR1_RS02070 and ATCR1_RS23015 and ATCR1_RS04830 and ATCR1_RS10340 and ATCR1_RS10150 and ATCR1_RS09915 and ATCR1_RS17375 and ATCR1_RS16715 and ATCR1_RS16720 and ATCR1_RS00270 and ATCR1_RS03535 and ATCR1_RS04650 and (ATCR1_RS18445 or ATCR1_RS14585 or ATCR1_RS19550) and ATCR1_RS17665 and ATCR1_RS03325 and ATCR1_RS10335 and ATCR1_RS01635 and ATCR1_RS01340 and ATCR1_RS17380 and ATCR1_RS17390 and ATCR1_RS00180 and ATCR1_RS10940 and ATCR1_RS17425 and ATCR1_RS17410 and ATCR1_RS13340 and ATCR1_RS17345 and ATCR1_RS01240 and ATCR1_RS17470 and ATCR1_RS17285 and ATCR1_RS17350 and ATCR1_RS17370 and ATCR1_RS17325 and ATCR1_RS10945 and ATCR1_RS22670 and ATCR1_RS17355 and unknown gene and ATCR1_RS17395 and ATCR1_RS22640 and ATCR1_RS17455 and ATCR1_RS17400 and ATCR1_RS17280 and ATCR1_RS22600 and ATCR1_RS17420 and ATCR1_RS17460 and ATCR1_RS17365 and ATCR1_RS00265 and ATCR1_RS04955 and ATCR1_RS17320 and ATCR1_RS17430 and ATCR1_RS17405 and ATCR1_RS15905 and ATCR1_RS18265 and ATCR1_RS00255 and ATCR1_RS13275 and ATCR1_RS17385 and ATCR1_RS17720 and ATCR1_RS00995 and ATCR1_RS01345 and unknown gene and ATCR1_RS03275 and ATCR1_RS17440 and ATCR1_RS13510 and ATCR1_RS16035 and ATCR1_RS01370 and ATCR1_RS17290 and ATCR1_RS03510 and ATCR1_RS04740 and ATCR1_RS16730 and ATCR1_RS17865 and ATCR1_RS00590 and ATCR1_RS17415 and ATCR1_RS16735 and ATCR1_RS17435 and ATCR1_RS00990.
- → RNA transcription in the cytosol. RNA transcription, encoded by ATCR1_RS23145 and ATCR1_RS06555 and unknown genes and ATCR1_RS17295 and ATCR1_RS17465 and ATCR1_RS06150 and unknown gene and ATCR1_RS17300 and unknown gene and ATCR1_RS09925 and ATCR1_RS04655 and ATCR1_RS15930.
Boundary reactions, cytosol, leaves the system: 4-Hydroxy-benzyl alcohol; 5-deoxyribose; S-Adenosyl-4-methylthio-2-oxobutanoate; Biotin; 5-Deoxyadenosine; [ThiS protein].
Boundary reactions, extracellular space, both ways: (S)-propane-1,2-diol; 2-Hydroxyphenylacetate; 4-Aminobutanoate; 4-Aminobenzoate; 5-Fluorouracil; 7-Aminoclonazepam; L-cysteate(1-); Acetate; Acetaldehyde; N-acetyl-D-glucosamine; Adenine; Adenosine; Adenosylcobalamin; 2-Oxoglutarate; L-alanine; L-alanyl-L-aspartate; L-alanyl-L-glutamine; L-alanyl-L-glutamate; L-alanylglycine; L-alanyl-L-histidine; L-alanyl-L-leucine; L-alanyl-L-threonine; 7-Amino Nitrozepam; D-Arabinose; L-arabinose; Arabinotriose; L-arginine; L-asparagine; L-aspartate; Biotin; butanesulfonate; benzoate; Benzamide; calcium(2+); Cadmium; cellobiose; L-cysteinylglycine; Chloramphenicol; cholesterol; Citrate; Chloride; Carbon dioxide; Co2+; Cu2+; L-cysteine; Clonazepam; Gemcitabine; 2,2-Difluorodeoxyuridine; 2-deoxy-D-ribose; Ethanolamine; ethanesulfonate; Ethanol; 5-Fluorocytosine; Fe2+; Fe3+; Ferrichrome; Folate; Formate; D-Fructose; L-fucose; Fumarate; D-Galactose; glycolaldehyde; D-glucose; D-gluconate; L-glutamine; L-glutamate; Glycine; Glycyl-L-asparagine; Glycyl-L-aspartate; glycine betaine; Glycerol; Glycerol 3-phosphate; Gly-Cys; Glycyl-L-glutamine; Glycyl-L-glutamate; Glycylleucine; Glycyl-L-methionine; Glycylphenylalanine; Glycylproline; Glycyl-L-tyrosine; Guanine; proton; Water; Hydrogen sulfide; Hexadecanoate (n-C16:0); hexanesulfonate; Hg2+; L-histidine; Hypoxanthine; L-isoleucine; Inosine; Isethionic acid; potassium; D-lactate; L-lactate; L-leucine; L-lysine; L-Lyxose; L-malate; Maltose; Maltohexaose; maltotriose; D-Mannose; mannotriose (beta-1,4); Melibiose; methanol; D-Methionine; L-methionine; L-methionyl-L-alanine; L-methionine-R-sulfoxide; L-Methionine Sulfoxide; magnesium; Mn2+; 3-(n-Morpholino)Propanesulfonic Acid; Menaquinone 8; methanesulfonate; Nitrous oxide; Sodium; Nicotinate; Nicotinamide; Nitrosochloramphenicol; Ammonium; Nitric oxide; Nitrite; Nitrate; Nitrazepam, Benzalin, Neozepam; O2; octadecanoate (n-C18:0); Ornithine; Orotate; oxalate(2-); Lead; L-phenylalanine; Protoheme; hydrogenphosphate; Pimelate; Diphosphate; L-proline; Putrescine; Pyridoxamine; Pyridoxal; Pyridoxal 5-phosphate; Pyridoxine; Pyruvate; R406; R788 (Fostamatinib); Raffinose; D-ribose; Riboflavin.
Boundary reactions, extracellular space, both ways: L-Rhamnose; L-serine; sulfate; Spermidine; Stachyose; Succinate; sulfoacetate; Taurine; Thiamin; L-threonine; Thymidine; L-tryptophan; thiosulfate(2-); tetradecanoate (n-C14:0); L-tyrosine; uracil; L-valine; Xanthine; aldehydo-D-xylose; Zinc.
Boundary reactions, cytosol, both ways: Produced biomass; Sulfur; Thiocarboxy-[ThiS protein].

Genes: ATCR1_RS20940, ATCR1_RS22620, ATCR1_RS00615, ATCR1_RS09540, ATCR1_RS22625, ATCR1_RS02075, ATCR1_RS05065, ATCR1_RS25285, ATCR1_RS01205, ATCR1_RS02150, ATCR1_RS06550, ATCR1_RS01265, ATCR1_RS10645, ATCR1_RS15965, ATCR1_RS02130, ATCR1_RS10160, ATCR1_RS02650, ATCR1_RS07170, ATCR1_RS04950, ATCR1_RS16800, ATCR1_RS17340, ATCR1_RS09935, ATCR1_RS17360, ATCR1_RS02070, ATCR1_RS23015, ATCR1_RS04830, ATCR1_RS10340, ATCR1_RS10150, ATCR1_RS09915, ATCR1_RS17375, ATCR1_RS16715, ATCR1_RS16720, ATCR1_RS00270, ATCR1_RS03535, ATCR1_RS04650, ATCR1_RS18445, ATCR1_RS14585, ATCR1_RS19550, ATCR1_RS17665, ATCR1_RS03325, ATCR1_RS10335, ATCR1_RS01635, ATCR1_RS01340, ATCR1_RS17380, ATCR1_RS17390, ATCR1_RS00180, ATCR1_RS10940, ATCR1_RS17425, ATCR1_RS17410, ATCR1_RS13340, ATCR1_RS17345, ATCR1_RS01240, ATCR1_RS17470, ATCR1_RS17285, ATCR1_RS17350, ATCR1_RS17370, ATCR1_RS17325, ATCR1_RS10945, ATCR1_RS22670, ATCR1_RS17355, ATCR1_RS17395, ATCR1_RS22640, ATCR1_RS17455, ATCR1_RS17400, ATCR1_RS17280, ATCR1_RS22600, ATCR1_RS17420, ATCR1_RS17460, ATCR1_RS17365, ATCR1_RS00265, ATCR1_RS04955, ATCR1_RS17320, ATCR1_RS17430, ATCR1_RS17405, ATCR1_RS15905, ATCR1_RS18265, ATCR1_RS00255, ATCR1_RS13275, ATCR1_RS17385, ATCR1_RS17720, ATCR1_RS00995, ATCR1_RS01345, ATCR1_RS03275, ATCR1_RS17440, ATCR1_RS13510, ATCR1_RS16035, ATCR1_RS01370, ATCR1_RS17290, ATCR1_RS03510, ATCR1_RS04740, ATCR1_RS16730, ATCR1_RS17865, ATCR1_RS00590, ATCR1_RS17415, ATCR1_RS16735, ATCR1_RS17435, ATCR1_RS00990, ATCR1_RS23145, ATCR1_RS06555, ATCR1_RS17295, ATCR1_RS17465, ATCR1_RS06150, ATCR1_RS17300, ATCR1_RS09925, ATCR1_RS04655, ATCR1_RS15930